AGORA2 Acinetobacter baumannii AB 2009 04 02 7: Glycerophospholipid metabolism (part 1 of 2)
Organism: Acinetobacter baumannii AB 2009 04 02 7
182 reactions and 24 genes.

1. 14-methyl-hexa-decanoyl-ACP[acyl-carrier-protein] transferase, EC 2.3.1.180
   14-methyl-hexa-decanoyl-ACP + Coenzyme A ⇌ acyl carrier protein + fa12coa,Anteiso-C17:0 CoA Anteisoheptadecanoyl-CoA  (cytosol)
   Genes: B760_RS0101805 or B760_RS0112920

2. 2-methylbutanoyl-CoA[acyl-carrier-protein] transferase, EC 2.3.1.180
   2-methylbutanoyl-CoA(4-) + acyl carrier protein ⇌ 2-methylbutanoyl-ACP,2-methylbutyryl-ACP + Coenzyme A  (cytosol)
   Genes: B760_RS0112920 or B760_RS0101805

3. 12-methyl-tetra-decanoyl-ACP[acyl-carrier-protein] transferase, EC 2.3.1.180
   12-methyl-tetra-decanoyl-ACP + Coenzyme A ⇌ acyl carrier protein + fa4coa,Anteiso-C15:0 CoA Anteisopentadecanoyl-CoA  (cytosol)
   Genes: B760_RS0112920 or B760_RS0101805

4. 2-methylpropionyl-CoA[acyl-carrier-protein] transferase, EC 2.3.1.180
   acyl carrier protein + isobutyryl-CoA(4-) ⇌ 2-methylpropionyl-ACP,isobutyryl-ACP + Coenzyme A  (cytosol)
   Genes: B760_RS0112920 or B760_RS0101805

5. 14-methyl-pentadecanoyl-ACP[acyl-carrier-protein] transferase, EC 2.3.1.180
   14-methyl-pentadecanoyl-ACP + Coenzyme A ⇌ acyl carrier protein + fa6coa,Iso-C16:0 CoA Isohexadecanoyl-CoA  (cytosol)
   Genes: B760_RS0112920 or B760_RS0101805

6. 15-methyl-hexa-decanoyl-ACP[acyl-carrier-protein] transferase, EC 2.3.1.180
   15-methyl-hexa-decanoyl-ACP + Coenzyme A ⇌ acyl carrier protein + fa11coa, Iso-C17:0 CoA Isoheptadecanoyl-CoA  (cytosol)
   Genes: B760_RS0101805 or B760_RS0112920

7. 13-methyl-tetra-decanoyl-ACP[acyl-carrier-protein] transferase, EC 2.3.1.180
   13-methyl-tetra-decanoyl-ACP + Coenzyme A ⇌ acyl carrier protein + fa3coa,Iso-C15:0 CoA Isopentadecanoyl-CoA  (cytosol)
   Genes: B760_RS0101805 or B760_RS0112920

8. 12-methyl-tridecanoyl-ACP[acyl-carrier-protein] transferase, EC 2.3.1.180
   12-methyl-tridecanoyl-ACP + Coenzyme A ⇌ acyl carrier protein + fa1coa,Iso-C14:0 CoA Isotetradecanoyl-CoA  (cytosol)
   Genes: B760_RS0101805 or B760_RS0112920

9. 3-methylbutanoyl-CoA[acyl-carrier-protein] transferase, EC 2.3.1.180
   acyl carrier protein + Isovaleryl-CoA ⇌ 3-methylbutanoyl-ACP,isovaleryl-ACP + Coenzyme A  (cytosol)
   Genes: B760_RS0101805 or B760_RS0112920

10. hexadecanoyl-ACP[acyl-carrier-protein] transferase, EC 2.3.1.180
   Coenzyme A + Palmitoyl-ACP (n-C16:0ACP) ⇌ acyl carrier protein + Palmitoyl-CoA (n-C16:0CoA)  (cytosol)
   Genes: B760_RS0112920 or B760_RS0101805

11. stearyl-ACP[acyl-carrier-protein] transferase, EC 2.3.1.180
   Coenzyme A + Octadecanoyl-ACP (n-C18:0ACP) ⇌ acyl carrier protein + Stearoyl-CoA (n-C18:0CoA)  (cytosol)
   Genes: B760_RS0101805 or B760_RS0112920

12. tetradecanoyl-ACP[acyl-carrier-protein] transferase, EC 2.3.1.180
   Coenzyme A + Myristoyl-ACP (n-C14:0ACP) ⇌ acyl carrier protein + Tetradecanoyl-CoA (n-C14:0CoA)  (cytosol)
   Genes: B760_RS0112920 or B760_RS0101805

13. myristoyl-1-acylglycerol-3-phosphate O-acyltransferase, EC 2.3.1.51
   1-tetradecanoyl-sn-glycerol 3-phosphate + Tetradecanoyl-CoA (n-C14:0CoA) → Coenzyme A + 1,2-ditetradecanoyl-sn-glycerol 3-phosphate  (cytosol)
   Genes: B760_RS0112575 or B760_RS0110135

14. CDP-diacylglycerol synthetase (n-C14:0), EC 2.7.7.41
   CTP + proton + 1,2-ditetradecanoyl-sn-glycerol 3-phosphate → CDP-1,2-ditetradecanoylglycerol + Diphosphate  (cytosol)
   Genes: B760_RS0114440

15. Phosphatidylglycerol synthase (n-C14:0), EC 2.7.8.5
   CDP-1,2-ditetradecanoylglycerol + Glycerol 3-phosphate → CMP + proton + Phosphatidylglycerophosphate (ditetradecanoyl, n-C14:0)  (cytosol)
   Genes: B760_RS0109975

16. phosphatidylglycerol phosphate phosphatase (n-C14:0), EC 3.1.3.27
   Water + Phosphatidylglycerophosphate (ditetradecanoyl, n-C14:0) → Phosphatidylglycerol (ditetradecanoyl, n-C14:0) + hydrogenphosphate  (cytosol)
   Genes: B760_RS0100980

17. myristoyl-cardiolipin synthase, EC 2.7.8.-
   2 Phosphatidylglycerol (ditetradecanoyl, n-C14:0) ⇌ cardiolipin (tetratetradecanoyl, n-C14:0) + Glycerol  (cytosol)
   Genes: B760_RS0116275 or B760_RS0110140

18. palmitoyl-cardiolipin synthase, EC 2.7.8.-
   2 Phosphatidylglycerol (dihexadecanoyl, n-C16:0) ⇌ cardiolipin (tetrahexadecanoyl, n-C16:0) + Glycerol  (cytosol)
   Genes: B760_RS0110140 or B760_RS0116275

19. stearoyl-cardiolipin synthase, EC 2.7.8.-
   2 Phosphatidylglycerol (dioctadecanoyl, n-C18:0) ⇌ cardiolipin (tetraoctadecanoyl, n-C18:0) + Glycerol  (cytosol)
   Genes: B760_RS0110140 or B760_RS0116275

20. anteisopentadecanoyl-cardiolipin synthase, EC 2.7.8.-
   2 Phosphatidylglycerol (12-methyl-tetradecanoyl, anteiso-C15) ⇌ cardiolipin (12-methyl-tetradecanoyl, anteiso-C15) + Glycerol  (cytosol)
   Genes: B760_RS0110140 or B760_RS0116275

21. anteisoheptadecanoyl-cardiolipin synthase, EC 2.7.8.-
   2 Phosphatidylglycerol (14-methyl-hexadecanoyl, anteiso-C17) ⇌ cardiolipin (14-methyl-hexadecanoyl, anteiso-C17) + Glycerol  (cytosol)
   Genes: B760_RS0116275 or B760_RS0110140

22. isotetradecanoyl-cardiolipin synthase, EC 2.7.8.-
   2 Phosphatidylglycerol (12-methyltridecanoyl, iso-C14) ⇌ cardiolipin (12-methyl-tridecanoyl, iso-C14) + Glycerol  (cytosol)
   Genes: B760_RS0110140 or B760_RS0116275

23. isopentadecanoyl-cardiolipin synthase, EC 2.7.8.-
   2 Phosphatidylglycerol (13-methyltetradecanoyl, iso-C15) ⇌ cardiolipin (13-methyl-tetradecanoyl, iso-C15) + Glycerol  (cytosol)
   Genes: B760_RS0110140 or B760_RS0116275

24. isohexadecanoyl-cardiolipin synthase, EC 2.7.8.-
   2 Phosphatidylglycerol (14-methylpentadecanoyl, iso-C16) ⇌ cardiolipin (14-methyl-pentadecanoyl, iso-C16) + Glycerol  (cytosol)
   Genes: B760_RS0116275 or B760_RS0110140

25. isoheptadecanoyl-cardiolipin synthase, EC 2.7.8.-
   2 Phosphatidylglycerol (15-methyl-hexadecanoyl, iso-C17) ⇌ cardiolipin (15-methyl-hexadecanoyl, iso-C17) + Glycerol  (cytosol)
   Genes: B760_RS0116275 or B760_RS0110140

26. Glycerol Kinase, EC 2.7.1.30
   ATP + Glycerol → ADP + Glycerol 3-phosphate + proton  (cytosol)
   Genes: B760_RS0109085

27. glycerol-3-phosphate acyltransferase (C12:0), EC 2.3.1.15
   Dodecanoyl-ACP (n-C12:0ACP) + Glycerol 3-phosphate → 1-acyl-sn-glycerol 3-phosphate(2-) + acyl carrier protein  (cytosol)
   Genes: B760_RS0102070

28. 1-tetradecanoyl-sn-glycerol 3-phosphate O-acyltransferase (n-C12:0), EC 2.3.1.51
   1-acyl-sn-glycerol 3-phosphate(2-) + Dodecanoyl-ACP (n-C12:0ACP) → acyl carrier protein + 1,2-didodecanoyl-sn-glycerol 3-phosphate  (cytosol)
   Genes: B760_RS0112575 or B760_RS0110135

29. CDP-diacylglycerol synthetase (n-C12:0), EC 2.7.7.41
   CTP + proton + 1,2-didodecanoyl-sn-glycerol 3-phosphate → CDP-1,2-didodecanoylglycerol + Diphosphate  (cytosol)
   Genes: B760_RS0114440

30. Phosphatidylglycerol synthase (n-C12:0), EC 2.7.8.5
   CDP-1,2-didodecanoylglycerol + Glycerol 3-phosphate → CMP + proton + Phosphatidylglycerophosphate (didodecanoyl, n-C12:0)  (cytosol)
   Genes: B760_RS0109975

31. phosphatidylglycerol phosphate phosphatase (n-C14:0), EC 3.1.3.27
   Water + Phosphatidylglycerophosphate (didodecanoyl, n-C12:0) → Phosphatidylglycerol (didodecanoyl, n-C12:0) + hydrogenphosphate  (cytosol)
   Genes: B760_RS0100980

32. Phosphatidylserine syntase (n-C12:0), EC 2.7.8.8
   CDP-1,2-didodecanoylglycerol + L-serine → CMP + proton + phosphatidylserine (didodecanoyl, n-C12:0)  (cytosol)
   Genes: B760_RS0102455

33. Phosphatidylserine decarboxylase (n-C12:0), EC 4.1.1.65
   proton + phosphatidylserine (didodecanoyl, n-C12:0) → Carbon dioxide + phosphatidylethanolamine (didodecanoyl, n-C12:0)  (cytosol)
   Genes: B760_RS0100920

34. Lysophospholipase L1 (2-acylglycerophosphotidate, n-C12:0), EC 3.1.1.5
   1-acyl-sn-glycerol 3-phosphate(2-) + Water → laurate + Glycerol 3-phosphate + proton  (cytosol)
   Genes: B760_RS0105745 or B760_RS0103300 or B760_RS0103025 or B760_RS0107235

35. glycerol-3-phosphate acyltransferase (C14:0), EC 2.3.1.15
   Glycerol 3-phosphate + Myristoyl-ACP (n-C14:0ACP) → 1-tetradecanoyl-sn-glycerol 3-phosphate + acyl carrier protein  (cytosol)
   Genes: B760_RS0102070

36. 1-tetradecanoyl-sn-glycerol 3-phosphate O-acyltransferase (n-C14:0), EC 2.3.1.51
   1-tetradecanoyl-sn-glycerol 3-phosphate + Myristoyl-ACP (n-C14:0ACP) → acyl carrier protein + 1,2-ditetradecanoyl-sn-glycerol 3-phosphate  (cytosol)
   Genes: B760_RS0112575 or B760_RS0110135

37. Lysophospholipase L1 (2-acylglycerophosphotidate, n-C14:0), EC 3.1.1.5
   1-tetradecanoyl-sn-glycerol 3-phosphate + Water → Glycerol 3-phosphate + proton + tetradecanoate (n-C14:0)  (cytosol)
   Genes: B760_RS0105745 or B760_RS0103300 or B760_RS0103025 or B760_RS0107235

38. glycerol-3-phosphate acyltransferase (C14:1), EC 2.3.1.15
   Glycerol 3-phosphate + cis-tetradec-7-enoyl-[acyl-carrier protein] (n-C14:1) → 1-tetradec-7-enoyl-sn-glycerol 3-phosphate + acyl carrier protein  (cytosol)
   Genes: B760_RS0102070

39. 1-tetradec-7-enoyl-sn-glycerol 3-phosphate O-acyltransferase (n-C14:1), EC 2.3.1.51
   1-tetradec-7-enoyl-sn-glycerol 3-phosphate + cis-tetradec-7-enoyl-[acyl-carrier protein] (n-C14:1) → acyl carrier protein + 1,2-ditetradec-7-enoyl-sn-glycerol 3-phosphate  (cytosol)
   Genes: B760_RS0110135 or B760_RS0112575

40. CDP-diacylglycerol synthetase (n-C14:1), EC 2.7.7.41
   CTP + proton + 1,2-ditetradec-7-enoyl-sn-glycerol 3-phosphate → CDP-1,2-ditetradec-7-enoylglycerol + Diphosphate  (cytosol)
   Genes: B760_RS0114440

41. Phosphatidylglycerol synthase (n-C14:1), EC 2.7.8.5
   CDP-1,2-ditetradec-7-enoylglycerol + Glycerol 3-phosphate → CMP + proton + Phosphatidylglycerophosphate (ditetradec-7-enoyl, n-C14:1)  (cytosol)
   Genes: B760_RS0109975

42. phosphatidylglycerol phosphate phosphatase (n-C14:1), EC 3.1.3.27
   Water + Phosphatidylglycerophosphate (ditetradec-7-enoyl, n-C14:1) → Phosphatidylglycerol (ditetradec-7-enoyl, n-C14:1) + hydrogenphosphate  (cytosol)
   Genes: B760_RS0100980

43. Phosphatidylserine syntase (n-C14:1), EC 2.7.8.8
   CDP-1,2-ditetradec-7-enoylglycerol + L-serine → CMP + proton + phosphatidylserine (ditetradec-7-enoyl, n-C14:1)  (cytosol)
   Genes: B760_RS0102455

44. Phosphatidylserine decarboxylase (n-C14:1), EC 4.1.1.65
   proton + phosphatidylserine (ditetradec-7-enoyl, n-C14:1) → Carbon dioxide + phosphatidylethanolamine (ditetradec-7-enoyl, n-C14:1)  (cytosol)
   Genes: B760_RS0100920

45. Lysophospholipase L1 (2-acylglycerophosphotidate, n-C14:1), EC 3.1.1.5
   1-tetradec-7-enoyl-sn-glycerol 3-phosphate + Water → Glycerol 3-phosphate + proton + tetradecenoate (n-C14:1)  (cytosol)
   Genes: B760_RS0105745 or B760_RS0103300 or B760_RS0103025 or B760_RS0107235

46. glycerol-3-phosphate acyltransferase (C16:0), EC 2.3.1.15
   Glycerol 3-phosphate + Palmitoyl-ACP (n-C16:0ACP) → 1-hexadecanoyl-sn-glycerol 3-phosphate + acyl carrier protein  (cytosol)
   Genes: B760_RS0102070

47. palmitoyl-1-acylglycerol-3-phosphate O-acyltransferase, EC 2.3.1.51
   1-hexadecanoyl-sn-glycerol 3-phosphate + Palmitoyl-CoA (n-C16:0CoA) → Coenzyme A + 1,2-dihexadecanoyl-sn-glycerol 3-phosphate  (cytosol)
   Genes: B760_RS0110135 or B760_RS0112575

48. CDP-diacylglycerol synthetase (n-C16:0), EC 2.7.7.41
   CTP + proton + 1,2-dihexadecanoyl-sn-glycerol 3-phosphate → CDP-1,2-dihexadecanoylglycerol + Diphosphate  (cytosol)
   Genes: B760_RS0114440

49. Phosphatidylglycerol synthase (n-C16:0), EC 2.7.8.5
   CDP-1,2-dihexadecanoylglycerol + Glycerol 3-phosphate → CMP + proton + Phosphatidylglycerophosphate (dihexadecanoyl, n-C16:0)  (cytosol)
   Genes: B760_RS0109975

50. phosphatidylglycerol phosphate phosphatase (n-C16:0), EC 3.1.3.27
   Water + Phosphatidylglycerophosphate (dihexadecanoyl, n-C16:0) → Phosphatidylglycerol (dihexadecanoyl, n-C16:0) + hydrogenphosphate  (cytosol)
   Genes: B760_RS0100980

51. Phosphatidylserine syntase (n-C16:0), EC 2.7.8.8
   CDP-1,2-dihexadecanoylglycerol + L-serine → CMP + proton + phosphatidylserine (dihexadecanoyl, n-C16:0)  (cytosol)
   Genes: B760_RS0102455

52. Phosphatidylserine decarboxylase (n-C16:0), EC 4.1.1.65
   proton + phosphatidylserine (dihexadecanoyl, n-C16:0) → Carbon dioxide + phosphatidylethanolamine (dihexadecanoyl, n-C16:0)  (cytosol)
   Genes: B760_RS0100920

53. 1-hexadecanoyl-sn-glycerol 3-phosphate O-acyltransferase (n-C16:0), EC 2.3.1.51
   1-hexadecanoyl-sn-glycerol 3-phosphate + Palmitoyl-ACP (n-C16:0ACP) → acyl carrier protein + 1,2-dihexadecanoyl-sn-glycerol 3-phosphate  (cytosol)
   Genes: B760_RS0112575 or B760_RS0110135

54. Lysophospholipase L1 (2-acylglycerophosphotidate, n-C16:0), EC 3.1.1.5
   1-hexadecanoyl-sn-glycerol 3-phosphate + Water → Glycerol 3-phosphate + proton + Hexadecanoate (n-C16:0)  (cytosol)
   Genes: B760_RS0103025 or B760_RS0107235 or B760_RS0105745 or B760_RS0103300

55. glycerol-3-phosphate acyltransferase (C16:1), EC 2.3.1.15
   Glycerol 3-phosphate + cis-hexadec-9-enoyl-[acyl-carrier protein] (n-C16:1) → 1-hexadec-9-enoyl-sn-glycerol 3-phosphate + acyl carrier protein  (cytosol)
   Genes: B760_RS0102070

56. 1-hexadec-7-enoyl-sn-glycerol 3-phosphate O-acyltransferase (n-C16:1), EC 2.3.1.51
   1-hexadec-9-enoyl-sn-glycerol 3-phosphate + cis-hexadec-9-enoyl-[acyl-carrier protein] (n-C16:1) → acyl carrier protein + 1,2-dihexadec-9-enoyl-sn-glycerol 3-phosphate  (cytosol)
   Genes: B760_RS0112575 or B760_RS0110135

57. CDP-diacylglycerol synthetase (n-C16:1), EC 2.7.7.41
   CTP + proton + 1,2-dihexadec-9-enoyl-sn-glycerol 3-phosphate → CDP-1,2-dihexadec-9-enoylglycerol + Diphosphate  (cytosol)
   Genes: B760_RS0114440

58. Phosphatidylglycerol synthase (n-C16:1), EC 2.7.8.5
   CDP-1,2-dihexadec-9-enoylglycerol + Glycerol 3-phosphate → CMP + proton + Phosphatidylglycerophosphate (dihexadec-9-enoyl, n-C16:1)  (cytosol)
   Genes: B760_RS0109975

59. phosphatidylglycerol phosphate phosphatase (n-C16:1), EC 3.1.3.27
   Water + Phosphatidylglycerophosphate (dihexadec-9-enoyl, n-C16:1) → Phosphatidylglycerol (dihexadec-9-enoyl, n-C16:1) + hydrogenphosphate  (cytosol)
   Genes: B760_RS0100980

60. Phosphatidylserine syntase (n-C16:1), EC 2.7.8.8
   CDP-1,2-dihexadec-9-enoylglycerol + L-serine → CMP + proton + phosphatidylserine (dihexadec-9-enoyl, n-C16:1)  (cytosol)
   Genes: B760_RS0102455

61. Phosphatidylserine decarboxylase (n-C16:1), EC 4.1.1.65
   proton + phosphatidylserine (dihexadec-9-enoyl, n-C16:1) → Carbon dioxide + phosphatidylethanolamine (dihexadec-9enoyl, n-C16:1)  (cytosol)
   Genes: B760_RS0100920

62. Lysophospholipase L1 (2-acylglycerophosphotidate, n-C16:1), EC 3.1.1.5
   1-hexadec-9-enoyl-sn-glycerol 3-phosphate + Water → Glycerol 3-phosphate + proton + Hexadecenoate (n-C16:1)  (cytosol)
   Genes: B760_RS0107235 or B760_RS0103025 or B760_RS0103300 or B760_RS0105745

63. glycerol-3-phosphate acyltransferase (C18:0), EC 2.3.1.15
   Glycerol 3-phosphate + Octadecanoyl-ACP (n-C18:0ACP) → 1-octadecanoyl-sn-glycerol 3-phosphate + acyl carrier protein  (cytosol)
   Genes: B760_RS0102070

64. stearoyl-1-acylglycerol-3-phosphate O-acyltransferase, EC 2.3.1.51
   1-octadecanoyl-sn-glycerol 3-phosphate + Stearoyl-CoA (n-C18:0CoA) → Coenzyme A + 1,2-dioctadecanoyl-sn-glycerol 3-phosphate  (cytosol)
   Genes: B760_RS0110135 or B760_RS0112575

65. CDP-diacylglycerol synthetase (n-C18:0), EC 2.7.7.41
   CTP + proton + 1,2-dioctadecanoyl-sn-glycerol 3-phosphate → CDP-1,2-dioctadecanoylglycerol + Diphosphate  (cytosol)
   Genes: B760_RS0114440

66. Phosphatidylglycerol synthase (n-C18:0), EC 2.7.8.5
   CDP-1,2-dioctadecanoylglycerol + Glycerol 3-phosphate → CMP + proton + Phosphatidylglycerophosphate (dioctadecanoyl, n-C18:0)  (cytosol)
   Genes: B760_RS0109975

67. phosphatidylglycerol phosphate phosphatase (n-C18:0), EC 3.1.3.27
   Water + Phosphatidylglycerophosphate (dioctadecanoyl, n-C18:0) → Phosphatidylglycerol (dioctadecanoyl, n-C18:0) + hydrogenphosphate  (cytosol)
   Genes: B760_RS0100980

68. Phosphatidylserine syntase (n-C18:0), EC 2.7.8.8
   CDP-1,2-dioctadecanoylglycerol + L-serine → CMP + proton + phosphatidylserine (dioctadecanoyl, n-C18:0)  (cytosol)
   Genes: B760_RS0102455

69. Phosphatidylserine decarboxylase (n-C18:0), EC 4.1.1.65
   proton + phosphatidylserine (dioctadecanoyl, n-C18:0) → Carbon dioxide + phosphatidylethanolamine (dioctadecanoyl, n-C18:0)  (cytosol)
   Genes: B760_RS0100920

70. 1-octadecanoyl-sn-glycerol 3-phosphate O-acyltransferase (n-C18:0), EC 2.3.1.51
   1-octadecanoyl-sn-glycerol 3-phosphate + Octadecanoyl-ACP (n-C18:0ACP) → acyl carrier protein + 1,2-dioctadecanoyl-sn-glycerol 3-phosphate  (cytosol)
   Genes: B760_RS0110135 or B760_RS0112575

71. Lysophospholipase L1 (2-acylglycerophosphotidate, n-C18:0), EC 3.1.1.5
   1-octadecanoyl-sn-glycerol 3-phosphate + Water → Glycerol 3-phosphate + proton + octadecanoate (n-C18:0)  (cytosol)
   Genes: B760_RS0103300 or B760_RS0105745 or B760_RS0107235 or B760_RS0103025

72. glycerol-3-phosphate acyltransferase (C18:1), EC 2.3.1.15
   Glycerol 3-phosphate + cis-octadec-11-enoyl-[acyl-carrier protein] (n-C18:1) → 1-octadec-11-enoyl-sn-glycerol 3-phosphate + acyl carrier protein  (cytosol)
   Genes: B760_RS0102070

73. 1-octadec-7-enoyl-sn-glycerol 3-phosphate O-acyltransferase (n-C18:1), EC 2.3.1.51
   1-octadec-11-enoyl-sn-glycerol 3-phosphate + cis-octadec-11-enoyl-[acyl-carrier protein] (n-C18:1) → acyl carrier protein + 1,2-dioctadec-11-enoyl-sn-glycerol 3-phosphate  (cytosol)
   Genes: B760_RS0110135 or B760_RS0112575

74. CDP-diacylglycerol synthetase (n-C18:1), EC 2.7.7.41
   CTP + proton + 1,2-dioctadec-11-enoyl-sn-glycerol 3-phosphate → CDP-1,2-dioctadec-11-enoylglycerol + Diphosphate  (cytosol)
   Genes: B760_RS0114440

75. Phosphatidylglycerol synthase (n-C18:1), EC 2.7.8.5
   CDP-1,2-dioctadec-11-enoylglycerol + Glycerol 3-phosphate → CMP + proton + Phosphatidylglycerophosphate (dioctadec-11-enoyl, n-C18:1)  (cytosol)
   Genes: B760_RS0109975

76. phosphatidylglycerol phosphate phosphatase (n-C18:1), EC 3.1.3.27
   Water + Phosphatidylglycerophosphate (dioctadec-11-enoyl, n-C18:1) → Phosphatidylglycerol (dioctadec-11-enoyl, n-C18:1) + hydrogenphosphate  (cytosol)
   Genes: B760_RS0100980

77. Phosphatidylserine syntase (n-C18:1), EC 2.7.8.8
   CDP-1,2-dioctadec-11-enoylglycerol + L-serine → CMP + proton + phosphatidylserine (dioctadec-11-enoyl, n-C18:1)  (cytosol)
   Genes: B760_RS0102455

78. Phosphatidylserine decarboxylase (n-C18:1), EC 4.1.1.65
   proton + phosphatidylserine (dioctadec-11-enoyl, n-C18:1) → Carbon dioxide + phosphatidylethanolamine (dioctadec-11-enoyl, n-C18:1)  (cytosol)
   Genes: B760_RS0100920

79. Lysophospholipase L1 (2-acylglycerophosphotidate, n-C18:1), EC 3.1.1.5
   1-octadec-11-enoyl-sn-glycerol 3-phosphate + Water → Glycerol 3-phosphate + proton + octadecenoate (n-C18:1)  (cytosol)
   Genes: B760_RS0105745 or B760_RS0103300 or B760_RS0103025 or B760_RS0107235

80. anteisopentadecanoyl-glycerol-3-phosphate O-acyltransferase, EC 2.3.1.15
   fa4coa,Anteiso-C15:0 CoA Anteisopentadecanoyl-CoA + Glycerol 3-phosphate + proton → 1-anteisopentadecanoyl-sn-glycerol 3-phosphate (12-methyl-tetradecanoyl, anteiso-C15) + Coenzyme A  (cytosol)
   Genes: B760_RS0102070

81. anteisopentadecanoyl-1-acylglycerol-3-phosphate O-acyltransferase, EC 2.3.1.51
   1-anteisopentadecanoyl-sn-glycerol 3-phosphate (12-methyl-tetradecanoyl, anteiso-C15) + fa4coa,Anteiso-C15:0 CoA Anteisopentadecanoyl-CoA → Coenzyme A + proton + 1,2-dianteisopentadecanoyl-sn-glycerol 3-phosphate (12-methyl-tetradecanoyl, anteiso-C15)  (cytosol)
   Genes: B760_RS0110135 or B760_RS0112575

82. anteisopentadecanoyl-phosphatidate cytidylyltransferase, EC 2.7.7.41
   CTP + proton + 1,2-dianteisopentadecanoyl-sn-glycerol 3-phosphate (12-methyl-tetradecanoyl, anteiso-C15) → CDP-1,2-dianteisopentadecanoylglycerol (12-methyl-tetradecanoyl, anteiso-C15) + Diphosphate  (cytosol)
   Genes: B760_RS0114440

83. anteisopentadecanoyl-CDPdiacylglycerolsn-glycerol-3-phosphate 3-phosphatidyltransferase, EC 2.7.8.5
   CDP-1,2-dianteisopentadecanoylglycerol (12-methyl-tetradecanoyl, anteiso-C15) + Glycerol 3-phosphate → CMP + proton + Phosphatidylglycerophosphate (12-methyl-tetradecanoyl, anteiso-C15)  (cytosol)
   Genes: B760_RS0109975

84. anteisopentadecanoyl-Phosphatidylglycerophosphate phosphohydrolase, EC 3.1.3.27
   Water + Phosphatidylglycerophosphate (12-methyl-tetradecanoyl, anteiso-C15) → Phosphatidylglycerol (12-methyl-tetradecanoyl, anteiso-C15) + hydrogenphosphate  (cytosol)
   Genes: B760_RS0100980

85. anteisopentadecanoyl-CDPdiacylglycerol-serine O-phosphatidyltransferase, EC 2.7.8.8
   CDP-1,2-dianteisopentadecanoylglycerol (12-methyl-tetradecanoyl, anteiso-C15) + L-serine → CMP + proton + Phosphatidylserine (12-methyl-tetradecanoyl, anteiso-C15)  (cytosol)
   Genes: B760_RS0102455

86. anteisopentadecanoyl-phosphatidylserine decarboxylase, EC 4.1.1.65
   proton + Phosphatidylserine (12-methyl-tetradecanoyl, anteiso-C15) → Carbon dioxide + Phosphatidylethanolamine (12-methyl-tetradecanoyl, anteiso-C15)  (cytosol)
   Genes: B760_RS0100920

87. anteisoheptadecanoyl-glycerol-3-phosphate O-acyltransferase, EC 2.3.1.15
   fa12coa,Anteiso-C17:0 CoA Anteisoheptadecanoyl-CoA + Glycerol 3-phosphate → 1-anteisoheptadecanoyl-sn-glycerol 3-phosphate (14-methyl-hexadecanoyl, anteiso-C17) + Coenzyme A  (cytosol)
   Genes: B760_RS0102070

88. anteisoheptadecanoyl-1-acylglycerol-3-phosphate O-acyltransferase, EC 2.3.1.51
   1-anteisoheptadecanoyl-sn-glycerol 3-phosphate (14-methyl-hexadecanoyl, anteiso-C17) + fa12coa,Anteiso-C17:0 CoA Anteisoheptadecanoyl-CoA → Coenzyme A + 1,2-dianteisoheptadecanoyl-sn-glycerol 3-phosphate (14-methyl-hexadecanoyl, anteiso-C17)  (cytosol)
   Genes: B760_RS0112575 or B760_RS0110135

89. anteisoheptadecanoyl-phosphatidate cytidylyltransferase, EC 2.7.7.41
   CTP + proton + 1,2-dianteisoheptadecanoyl-sn-glycerol 3-phosphate (14-methyl-hexadecanoyl, anteiso-C17) → CDP-1,2-dianteisoheptadecanoylglycerol (14-methyl-hexadecanoyl, anteiso-C17) + Diphosphate  (cytosol)
   Genes: B760_RS0114440

90. anteisoheptadecanoyl-CDPdiacylglycerolsn-glycerol-3-phosphate 3-phosphatidyltransferase, EC 2.7.8.5
   CDP-1,2-dianteisoheptadecanoylglycerol (14-methyl-hexadecanoyl, anteiso-C17) + Glycerol 3-phosphate → CMP + proton + Phosphatidylglycerophosphate (14-methyl-hexadecanoyl, anteiso-C17)  (cytosol)
   Genes: B760_RS0109975

91. anteisoheptadecanoyl-Phosphatidylglycerophosphate phosphohydrolase, EC 3.1.3.27
   Water + Phosphatidylglycerophosphate (14-methyl-hexadecanoyl, anteiso-C17) → Phosphatidylglycerol (14-methyl-hexadecanoyl, anteiso-C17) + hydrogenphosphate  (cytosol)
   Genes: B760_RS0100980

92. anteisoheptadecanoyl-CDPdiacylglycerol-serine O-phosphatidyltransferase, EC 2.7.8.8
   CDP-1,2-dianteisoheptadecanoylglycerol (14-methyl-hexadecanoyl, anteiso-C17) + L-serine → CMP + proton + Phosphatidylserine (14-methyl-hexadecanoyl, anteiso-C17)  (cytosol)
   Genes: B760_RS0102455

93. anteisoheptadecanoyl-phosphatidylserine decarboxylase, EC 4.1.1.65
   proton + Phosphatidylserine (14-methyl-hexadecanoyl, anteiso-C17) → Carbon dioxide + Phosphatidylethanolamine (14-methyl-hexadecanoyl, anteiso-C17)  (cytosol)
   Genes: B760_RS0100920

94. isotetradecanoyl-glycerol-3-phosphate O-acyltransferase, EC 2.3.1.15
   Glycerol 3-phosphate + proton + fa1coa,Iso-C14:0 CoA Isotetradecanoyl-CoA → 1-isotetradecanoyl-sn-glycerol 3-phosphate (12-methyl-tridecanoyl, iso-C14) + Coenzyme A  (cytosol)
   Genes: B760_RS0102070

95. isotetradecanoyl-1-acylglycerol-3-phosphate O-acyltransferase, EC 2.3.1.51
   1-isotetradecanoyl-sn-glycerol 3-phosphate (12-methyl-tridecanoyl, iso-C14) + fa1coa,Iso-C14:0 CoA Isotetradecanoyl-CoA → Coenzyme A + proton + 1,2-diisotetradecanoyl-sn-glycerol 3-phosphate (12-methyl-tridecanoyl, iso-C14)  (cytosol)
   Genes: B760_RS0112575 or B760_RS0110135